One carbon pool by folate - Klebsiella pneumoniae PMK1
KEGG pathway kpx00670
Organism: Klebsiella pneumoniae PMK1 (Prokaryotes > Bacteria > Enterobacteria > Klebsiella)
Genes are placed on KEGG's reference pathway by orthology. The organism may not use every step.
Class: Metabolism > Metabolism of cofactors and vitamins

Methionine degradation (module M00035, complete in this genome):
1. L-Methionine => S-Adenosyl-L-methionine. Orthophosphate + Diphosphate + S-Adenosyl-L-methionine <=> ATP + L-Methionine + H2O (R00177, EC 2.5.1.6). Catalysed by S-adenosylmethionine synthetase: metK (PMK1_00846).
2. S-Adenosyl-L-methionine => S-Adenosyl-L-homocysteine. S-Adenosyl-L-methionine + DNA cytosine <=> S-Adenosyl-L-homocysteine + 5-Methylcytosine in DNA (R04858, EC 2.1.1.37). Catalysed by DNA (cytosine-5)-methyltransferase 1: dcm (PMK1_04790), dcm (PMK1_ndm00125).
3. S-Adenosyl-L-homocysteine => L-Homocysteine. S-Adenosyl-L-homocysteine + H2O <=> Adenosine + L-Homocysteine (R00192, EC 3.13.2.1). Catalysed by adenosylhomocysteinase: ahcY (PMK1_04905).
4. L-Serine + L-Homocysteine => L-Cystathionine. L-Serine + L-Homocysteine <=> L-Cystathionine + H2O (R01290, EC 4.2.1.22). Catalysed by cystathionine beta-synthase: cbs (PMK1_00884).

Betaine biosynthesis, choline => betaine (module M00555, complete in this genome):
1. Choline => Betaine aldehyde. Choline + Acceptor <=> Betaine aldehyde + Reduced acceptor (R01025, EC 1.1.99.1). Catalysed by choline dehydrogenase: betA (PMK1_02911).
2. Betaine aldehyde => Betaine. Betaine aldehyde + NAD+ + H2O <=> Betaine + NADH + 2 H+ (R02565, EC 1.2.1.8). Catalysed by betaine-aldehyde dehydrogenase: betB_2 (PMK1_02912). Alternatively: Betaine aldehyde + NADP+ + H2O <=> Betaine + NADPH + 2 H+ (R02566, EC 1.2.1.8). Catalysed by betaine-aldehyde dehydrogenase: betB_2.

C1-unit interconversion, prokaryotes (module M00140, partly present):
1. Tetrahydrofolate <=> 5,10-Methylenetetrahydrofolate. 5,10-Methylenetetrahydrofolate + Glycine + H2O <=> Tetrahydrofolate + L-Serine (R00945, EC 2.1.2.1). Catalysed by glycine hydroxymethyltransferase: glyA (PMK1_00373).
2. 5,10-Methylenetetrahydrofolate <=> 5,10-Methenyltetrahydrofolate. 5,10-Methylenetetrahydrofolate + NADP+ <=> 5,10-Methenyltetrahydrofolate + NADPH (R01220, EC 1.5.1.5). Catalysed by methylenetetrahydrofolate dehydrogenase (NADP+) / methenyltetrahydrofolate cyclohydrolase: folD (PMK1_02814).
3. 5,10-Methenyltetrahydrofolate <=> 10-Formyltetrahydrofolate. 5,10-Methenyltetrahydrofolate + H2O <=> 10-Formyltetrahydrofolate + H+ (R01655, EC 3.5.4.9). Catalysed by methylenetetrahydrofolate dehydrogenase (NADP+) / methenyltetrahydrofolate cyclohydrolase: folD.
4. 10-Formyltetrahydrofolate <=> Tetrahydrofolate. Reaction R00943. No gene is listed for this step.

Further reactions:
* L-Cystathionine => L-Cysteine. L-Cystathionine + H2O <=> L-Cysteine + Ammonia + 2-Oxobutanoate (R01001, EC 4.4.1.1). Catalysed by cystathionine gamma-lyase: metC_1 (PMK1_00885).
* 5-Methyltetrahydrofolate <=> Tetrahydrofolate. 5-Methyltetrahydrofolate + L-Homocysteine <=> Tetrahydrofolate + L-Methionine (R00946, EC 2.1.1.13). Catalysed by 5-methyltetrahydrofolate--homocysteine methyltransferase: metH (PMK1_01880).
* Tetrahydrofolate <=> 5,10-Methylenetetrahydrofolate. [Protein]-S8-aminomethyldihydrolipoyllysine + Tetrahydrofolate <=> Dihydrolipoylprotein + 5,10-Methylenetetrahydrofolate + Ammonia (R04125, EC 2.1.2.10). Catalysed by glycine cleavage system T protein (aminomethyltransferase): gcvT (PMK1_00826).
* 5,10-Methylenetetrahydrofolate <=> Dihydrofolate. dUMP + 5,10-Methylenetetrahydrofolate <=> Dihydrofolate + dTMP (R02101, EC 2.1.1.45). Catalysed by thymidylate synthase: thyA (PMK1_00717).
* Dihydrofolate <=> Tetrahydrofolate. Tetrahydrofolate + NAD+ <=> Dihydrofolate + NADH + H+ (R00936, EC 1.5.1.3). Catalysed by dihydrofolate reductase: folA (PMK1_02353), folA (PMK1_b00102); dihydromonapterin reductase / dihydrofolate reductase: folM (PMK1_03841); dihydrofolate reductase (trimethoprim resistance protein): dfrA (PMK1_ndm00220).
* Dihydrofolate <=> Tetrahydrofolate. Tetrahydrofolate + NADP+ <=> Dihydrofolate + NADPH + H+ (R00939, EC 1.5.1.3). Catalysed by dihydrofolate reductase: folA; dihydromonapterin reductase / dihydrofolate reductase: folM; dihydrofolate reductase (trimethoprim resistance protein): dfrA.
* 5,10-Methylenetetrahydrofolate => 5-Methyltetrahydrofolate. 5-Methyltetrahydrofolate + NAD+ <=> 5,10-Methylenetetrahydrofolate + NADH + H+ (R07168, EC 1.5.1.54). Catalysed by methylenetetrahydrofolate reductase (NADH): metF (PMK1_01729).
* 5,10-Methenyltetrahydrofolate => Folinic acid. Folinic acid <=> 5,10-Methenyltetrahydrofolate + H2O (R02300, EC 2.1.2.10). Catalysed by glycine cleavage system T protein (aminomethyltransferase): gcvT.
* Folinic acid => 5,10-Methenyltetrahydrofolate. ATP + Folinic acid + H+ <=> ADP + Orthophosphate + 5,10-Methenyltetrahydrofolate (R02301, EC 6.3.3.2). Catalysed by 5-formyltetrahydrofolate cyclo-ligase: PMK1_00832.
* 5,10-Methenyltetrahydrofolate => Tetrahydrofolate. 5'-Phosphoribosylglycinamide + 5,10-Methenyltetrahydrofolate + H2O <=> 5'-Phosphoribosyl-N-formylglycinamide + Tetrahydrofolate (R04326, EC 2.1.2.2). Catalysed by phosphoribosylglycinamide formyltransferase 1: purN (PMK1_00322).
* 10-Formyltetrahydrofolate => Tetrahydrofolate. 10-Formyltetrahydrofolate + H2O <=> Formate + Tetrahydrofolate (R00944, EC 3.5.1.10). Catalysed by formyltetrahydrofolate deformylase: purU (PMK1_04573).
* 10-Formyltetrahydrofolate <=> Tetrahydrofolate. 10-Formyltetrahydrofolate + 5'-Phosphoribosylglycinamide <=> Tetrahydrofolate + 5'-Phosphoribosyl-N-formylglycinamide (R04325, EC 2.1.2.2). Catalysed by phosphoribosylglycinamide formyltransferase 1: purN.
* 10-Formyltetrahydrofolate <=> Tetrahydrofolate. 10-Formyltetrahydrofolate + 1-(5'-Phosphoribosyl)-5-amino-4-imidazolecarboxamide <=> Tetrahydrofolate + 1-(5'-Phosphoribosyl)-5-formamido-4-imidazolecarboxamide (R04560, EC 2.1.2.3). Catalysed by phosphoribosylaminoimidazolecarboxamide formyltransferase / IMP cyclohydrolase: purH (PMK1_01871).
* L-Homocysteine => L-Methionine. S-Methyl-L-methionine + L-Homocysteine <=> 2 L-Methionine (R11063, EC 2.1.1.10). Catalysed by homocysteine S-methyltransferase: mmuM (PMK1_02637).
* Folate => Tetrahydrofolate. Tetrahydrofolate + 2 NAD+ <=> Folate + 2 NADH + 2 H+ (R00937, EC 1.5.1.3). Catalysed by dihydrofolate reductase: folA; dihydrofolate reductase (trimethoprim resistance protein): dfrA.
* Folate => Tetrahydrofolate. Tetrahydrofolate + 2 NADP+ <=> Folate + 2 NADPH + 2 H+ (R00940, EC 1.5.1.3). Catalysed by dihydrofolate reductase: folA; dihydrofolate reductase (trimethoprim resistance protein): dfrA.
* Folate <=> Dihydrofolate. Dihydrofolate + NAD+ <=> Folate + NADH + H+ (R02235, EC 1.5.1.3). Catalysed by dihydrofolate reductase: folA; dihydrofolate reductase (trimethoprim resistance protein): dfrA.
* Folate <=> Dihydrofolate. Dihydrofolate + NADP+ <=> Folate + NADPH + H+ (R02236, EC 1.5.1.3). Catalysed by dihydrofolate reductase: folA; dihydrofolate reductase (trimethoprim resistance protein): dfrA.

Other genes on the map:
* gcvP (PMK1_00824): Glycine dehydrogenase [decarboxylating] [K00281; EC 1.4.4.2]
* lpdA (PMK1_02428): Dihydrolipoyl dehydrogenase [K00382; EC 1.8.1.4]
* lpd (PMK1_02574): Dihydrolipoyl dehydrogenase [K00382; EC 1.8.1.4]
* gcvH (PMK1_00825): Glycine cleavage system H protein [K02437]

Modules complete in this genome:
* Tetrahydrofolate biosynthesis, GTP => THF (M00126)
* Methionine degradation (M00035)
* Cysteine biosynthesis, homocysteine + serine => cysteine (M00338)
* Betaine biosynthesis, choline => betaine (M00555)
* Glycine cleavage system (M00621)
